One subsystem of Serinicoccus-marinus (paromita98/RECONSTRUCTION-OF-GENOME-SCALE-METABOLIC-MODEL), a genome-scale metabolic model of Serinicoccus marinus: 19 reactions and 3 genes.

reaction | equation | compartment | EC | gene rule | PMID
ATP:2'-deoxy-5-hydroxymethylcytidine-5'-diphosphate phosphotransferase | ATP + 2'-Deoxy-5-hydroxymethylcytidine-5'-diphosphate ⇌ ADP + 2'-Deoxy-5-hydroxymethylcytidine-5'-triphosphate | cytosol | 2.7.4.6 | - | -
ATP:UDP phosphotransferase | ATP + UDP ⇌ ADP + UTP | cytosol | 2.7.4.6 | - | -
ATP:GDP phosphotransferase | ATP + GDP ⇌ ADP + GTP | cytosol | 2.7.4.6 | - | -
ATP:nucleoside-diphosphate phosphotransferase | ATP + NDP ⇌ ADP + NTP | cytosol | 2.7.4.6 | - | -
ATP:CDP phosphotransferase | ATP + CDP ⇌ ADP + CTP | cytosol | 2.7.4.6 | - | -
ATP:IDP phosphotransferase | ATP + IDP ⇌ ADP + ITP | cytosol | 2.7.4.6 | - | -
IMP:NAD+ oxidoreductase | H2O + NAD + IMP ⇌ H+ + NADH + XMP | cytosol | 1.1.1.205, 1.2.1.14 | NZ_CP043808_1_2334637_2333165 | -
Xanthosine-5'-phosphate:ammonia ligase (AMP-forming) | NH3 + ATP + XMP → PPi + 3 H+ + AMP + GMP | cytosol | 6.3.5.2, 6.3.4.1 | NZ_CP043808_1_2329425_2327833 | -
ATP:GMP phosphotransferase | H+ + ATP + GMP ⇌ ADP + GDP | cytosol | 2.7.4.8 | NZ_CP043808_1_1844952_1844419 | -
Xanthosine-5'-phosphate:L-glutamine amido-ligase (AMP-forming) | H2O + ATP + L-Glutamine + XMP → PPi + 3 H+ + L-Glutamate + AMP + GMP | cytosol | 6.3.5.2, 6.3.4.1 | NZ_CP043808_1_2329425_2327833 | -
ATP:dADP phosphotransferase | ATP + dADP ⇌ ADP + dATP | cytosol | 2.7.4.6 | - | -
ATP:(d)GMP phosphotransferase | H+ + ATP + dGMP ⇌ ADP + dGDP | cytosol | 2.7.4.8 | NZ_CP043808_1_1844952_1844419 | -
ATP:dGDP phosphotransferase | ATP + dGDP ⇌ ADP + dGTP | cytosol | 2.7.4.6 | - | -
ATP:dTDP phosphotransferase | ATP + dTDP ⇌ ADP + TTP | cytosol | 2.7.4.6 | - | -
ATP:dCDP phosphotransferase | ATP + dCDP ⇌ ADP + dCTP | cytosol | 2.7.4.6 | - | -
ATP:dUDP phosphotransferase | ATP + dUDP ⇌ ADP + dUTP | cytosol | 2.7.4.6 | - | -
ATP:dIDP phosphotransferase | ATP + dIDP ⇌ ADP + dITP | cytosol | 2.7.4.6 | - | -
6-thioinosine 5'-monophosphate:NAD+ oxidoreductase | H2O + NAD + 6-Thioinosine 5'-monophosphate ⇌ H+ + NADH + 6-Thioxanthine 5'-monophosphate | cytosol | 1.1.1.205, 1.2.1.14 | NZ_CP043808_1_2334637_2333165 | -
6-thioxanthine 5'-monophosphate:L-glutamine amido-ligase (AMP-forming) | H2O + ATP + L-Glutamine + 6-Thioxanthine 5'-monophosphate → PPi + 3 H+ + L-Glutamate + AMP + 6-Thioguanosine monophosphate | cytosol | 6.3.5.2, 6.3.4.1 | NZ_CP043808_1_2329425_2327833 | -

Subsystem: guanosine ribonucleotides de novo biosynthesis